# Cardiolipin Biosynthesis CL(20:4(5Z,8Z,11Z,14Z)/18:4(6Z,9Z,12Z,15Z)/20:2(11Z,14Z)/22:6(4Z,7Z,10Z,13Z,16Z,19Z)) (SMP0244370)

Organism: Homo sapiens
Category: Metabolite Pathway / Metabolic

## Description
Cardiolipin (CL) is an important component of the inner mitochondrial membrane where it constitutes about 20% of the total lipid composition. It is essential for the optimal function of numerous enzymes that are involved in mitochondrial energy metabolism (Wikipedia). Cardiolipin biosynthesis occurs mainly in the mitochondria, but there also exists an alternative synthesis route for CDP-diacylglycerol that takes place in the endoplasmic reticulum. This second route may supplement this pathway. All membrane-localized enzymes are coloured dark green in the image. First, dihydroxyacetone phosphate (or glycerone phosphate) from glycolysis is used by the cytosolic enzyme glycerol-3-phosphate dehydrogenase [NAD(+)] to synthesize sn-glycerol 3-phosphate. Second, the mitochondrial outer membrane enzyme glycerol-3-phosphate acyltransferase esterifies an acyl-group to the sn-1 position of sn-glycerol 3-phosphate to form 1-acyl-sn-glycerol 3-phosphate (lysophosphatidic acid or LPA). Third, the enzyme 1-acyl-sn-glycerol-3-phosphate acyltransferase converts LPA into phosphatidic acid (PA or 1,2-diacyl-sn-glycerol 3-phosphate) by esterifying an acyl-group to the sn-2 position of the glycerol backbone. PA is then transferred to the inner mitochondrial membrane to continue cardiolipin synthesis. Fourth, magnesium-dependent phosphatidate cytidylyltransferase catalyzes the conversion of PA into CDP-diacylglycerol. Fifth, CDP-diacylglycerol--glycerol-3-phosphate 3-phosphatidyltransferase synthesizes phosphatidylglycerophosphate (PGP). Sixth, phosphatidylglycerophosphatase and protein-tyrosine phosphatase dephosphorylates PGP to form phosphatidylglycerol (PG). Last, cardiolipin synthase catalyzes the synthesis of cardiolipin by transferring a phosphatidyl group from a second CDP-diacylglycerol to PG. It requires a divalent metal cation cofactor.

## Reactions among these elements
1. Dihydroxyacetone phosphate + NADH => Glycerol 3-phosphate + NAD; enzyme: Glycerol-3-phosphate dehydrogenase [NAD(+)], cytoplasmic (GPD1)
2. Arachidonyl-CoA + Glycerol 3-phosphate => Coenzyme A + LysoPA(20:4(5Z,8Z,11Z,14Z)/0:0); enzyme: Glycerol-3-phosphate acyltransferase (GPAM)

## Proteins
Glycerol-3-phosphate dehydrogenase [NAD(+)], cytoplasmic (GPD1, P21695); 1-Acyl-sn-glycerol-3-phosphate acyltransferase epsilon (AGPAT5, Q9NUQ2); Phosphatidate cytidylyltransferase 2 (CDS2, O95674); CDP-diacylglycerol--glycerol-3-phosphate 3-phosphatidyltransferase, mitochondrial (PGS1, Q32NB8); Phosphatidylglycerophosphatase and protein-tyrosine phosphatase 1 (PTPMT1, Q8WUK0); Cardiolipin synthase (CRLS1, Q9UJA2); Glycerol-3-phosphate acyltransferase

## Genes in the diagram
GPAM

## Metabolites
Arachidonyl-CoA; Coenzyme A; Cytidine monophosphate; Cytidine triphosphate; Dihydroxyacetone phosphate; Glycerol 3-phosphate; Hydrogen Ion; LysoPA(20:4(5Z,8Z,11Z,14Z)/0:0); NAD; NADH; PA(20:4(5Z,8Z,11Z,14Z)/18:4(6Z,9Z,12Z,15Z)); PG(16:0/16:0); Phosphate; Pyrophosphate; Stearidonoyl-CoA; Water

## References
PMID 16678169, PMID 21173190, PMID 22409430, PMID 16460752, PMID 24549054, PMID 7772607, PMID 14702039, PMID 17974005